One subsystem of KBase model GCF_000800395.1, a genome-scale metabolic model of Deinococcus radiopugnans: 8 reactions and 11 genes.
The model file names no subsystems; reactions are grouped by the subsystem or pathway that their identifiers have in BiGG, VMH, KEGG or MetaCyc, so a group may be only a fragment of its pathway.

- FADH2 + Ubiquinone-8 -> FAD + H+ + Ubiquinol-8 in the cytosol. succinate dehyrdogenase, encoded by (QR90_RS09975 and QR90_RS09980) or QR90_RS09970.
- NADH + H+ + 2-Demethylmenaquinone 8 -> NAD + 2-Demethylmenaquinol 8 in the cytosol. quinone reductase (EC 1.6.5.2, 1.6.5.3), encoded by QR90_RS05965 and QR90_RS10165 and QR90_RS05225.
- NADH [cytosol] + 3.8 H+ [cytosol] + 2-Demethylmenaquinone 8 [cytosol] <-> NAD [cytosol] + 2.8 H+ [extracellular space] + 2-Demethylmenaquinol 8 [cytosol]. NADH dehydrogenase (demethylmenaquinone-8 & 2.8 protons) (EC 1.6.5.3), encoded by QR90_RS10490.
- L-Lactate + Ubiquinone-8 -> Pyruvate + Ubiquinol-8 in the cytosol. lactate oxidation (EC 1.1.2.3), encoded by QR90_RS11900.
- NADH + H+ + Menaquinone 8 -> NAD + Menaquinol 8 in the cytosol. NADH dehydrogenase (menaquinone-8 & 0 protons) (EC 1.6.5.3), encoded by QR90_RS05965 and QR90_RS10165 and QR90_RS05225.
- 0.5 O2 [cytosol] + 2 H+ [cytosol] + Menaquinol 8 [cytosol] -> H2O [cytosol] + 2 H+ [extracellular space] + Menaquinone 8 [cytosol]. cytochrome oxidase bd (menaquinol-8: 2 protons), encoded by QR90_RS01765 or QR90_RS01760 or QR90_RS09965.
- NADH [cytosol] + 3 H+ [cytosol] + Menaquinone 8 [cytosol] -> NAD [cytosol] + 2 H+ [extracellular space] + Menaquinol 8 [cytosol]. NADH dehydrogenase (menaquinone-8 & 2 protons) (EC 1.6.5.3), encoded by QR90_RS10490.
- L-Lactate + Menaquinone 8 -> Pyruvate + Menaquinol 8 in the cytosol. L-Lactate dehydrogenase (menaquinone) (EC 1.1.2.3), encoded by QR90_RS11900.

Genes: QR90_RS09975, QR90_RS09980, QR90_RS09970, QR90_RS05965, QR90_RS10165, QR90_RS05225, QR90_RS11900, QR90_RS10490, QR90_RS01765, QR90_RS01760, QR90_RS09965

Subsystem: Oxidative Phosphorylation